Cardiolipin Biosynthesis CL(i-13:0/i-15:0/a-17:0/i-13:0)[rac] (SMP0434247)

Organism: Homo sapiens
Category: Metabolite Pathway / Metabolic

Summary
Cardiolipin (CL) is an important component of the inner mitochondrial membrane where it constitutes about 20% of the total lipid composition. It is essential for the optimal function of numerous enzymes that are involved in mitochondrial energy metabolism (Wikipedia). Cardiolipin biosynthesis occurs mainly in the mitochondria, but there also exists an alternative synthesis route for CDP-diacylglycerol that takes place in the endoplasmic reticulum. This second route may supplement this pathway. All membrane-localized enzymes are coloured dark green in the image. First, dihydroxyacetone phosphate (or glycerone phosphate) from glycolysis is used by the cytosolic enzyme glycerol-3-phosphate dehydrogenase [NAD(+)] to synthesize sn-glycerol 3-phosphate. Second, the mitochondrial outer membrane enzyme glycerol-3-phosphate acyltransferase esterifies an acyl-group to the sn-1 position of sn-glycerol 3-phosphate to form 1-acyl-sn-glycerol 3-phosphate (lysophosphatidic acid or LPA). Third, the enzyme 1-acyl-sn-glycerol-3-phosphate acyltransferase converts LPA into phosphatidic acid (PA or 1,2-diacyl-sn-glycerol 3-phosphate) by esterifying an acyl-group to the sn-2 position of the glycerol backbone. PA is then transferred to the inner mitochondrial membrane to continue cardiolipin synthesis. Fourth, magnesium-dependent phosphatidate cytidylyltransferase catalyzes the conversion of PA into CDP-diacylglycerol. Fifth, CDP-diacylglycerol--glycerol-3-phosphate 3-phosphatidyltransferase synthesizes phosphatidylglycerophosphate (PGP). Sixth, phosphatidylglycerophosphatase and protein-tyrosine phosphatase dephosphorylates PGP to form phosphatidylglycerol (PG). Last, cardiolipin synthase catalyzes the synthesis of cardiolipin by transferring a phosphatidyl group from a second CDP-diacylglycerol to PG. It requires a divalent metal cation cofactor.

Reactions among these elements
1. Dihydroxyacetone phosphate + NADH => Glycerol 3-phosphate + NAD; catalysed by Glycerol-3-phosphate dehydrogenase [NAD(+)], cytoplasmic (GPD1)
2. Isotridecanoyl-CoA + Glycerol 3-phosphate => Coenzyme A + LysoPA(i-13:0/0:0); catalysed by Glycerol-3-phosphate acyltransferase (GPAM)
3. LysoPA(i-13:0/0:0) + Isopentadecanoyl-CoA => PA(i-13:0/i-15:0) + Coenzyme A; catalysed by 1-Acyl-sn-glycerol-3-phosphate acyltransferase epsilon (AGPAT5)
4. Cytidine triphosphate + PA(i-13:0/i-15:0) => Pyrophosphate + CDP-DG(i-13:0/i-15:0); catalysed by Phosphatidate cytidylyltransferase 2 (CDS2)
5. CDP-DG(i-13:0/i-15:0) + Glycerol 3-phosphate => PGP(i-13:0/i-15:0) + Cytidine monophosphate; catalysed by CDP-diacylglycerol--glycerol-3-phosphate 3-phosphatidyltransferase, mitochondrial (PGS1)

Proteins
Glycerol-3-phosphate dehydrogenase [NAD(+)], cytoplasmic (GPD1, P21695); 1-Acyl-sn-glycerol-3-phosphate acyltransferase epsilon (AGPAT5, Q9NUQ2); Phosphatidate cytidylyltransferase 2 (CDS2, O95674); CDP-diacylglycerol--glycerol-3-phosphate 3-phosphatidyltransferase, mitochondrial (PGS1, Q32NB8); Phosphatidylglycerophosphatase and protein-tyrosine phosphatase 1 (PTPMT1, Q8WUK0); Cardiolipin synthase (CRLS1, Q9UJA2); Glycerol-3-phosphate acyltransferase

Genes in the diagram
GPAM

Metabolites
CDP-DG(a-17:0/i-13:0); CDP-DG(i-13:0/i-15:0); Coenzyme A; Cytidine monophosphate; Cytidine triphosphate; Dihydroxyacetone phosphate; Glycerol 3-phosphate; Hydrogen Ion; Isopentadecanoyl-CoA; Isotridecanoyl-CoA; LysoPA(i-13:0/0:0); NAD; NADH; PA(i-13:0/i-15:0); PG(16:0/16:0); PGP(i-13:0/i-15:0); Phosphate; Pyrophosphate; Water

References
PMID 16678169, PMID 21173190, PMID 22409430, PMID 18238778, PMID 24549054, PMID 7772607, PMID 14702039, PMID 17974005